One subsystem of GCA_900106755.1 (dienerlab/2026_strain_course), a genome-scale metabolic model of an organism or community that the file does not name: 59 reactions and 9 genes.

- H+ + L-Alanine + Pimeloyl-CoA → CO2 + CoA + 8-Amino-7-oxononanoate in the cytosol. 6-Carboxyhexanoyl-CoA:L-alanine C-carboxyhexanoyltransferase (decarboxylating) (EC 2.3.1.47), encoded by FNNN01000011_1_105 or FNNN01000013_1_130 or FNNN01000013_1_32 or FNNN01000035_1_6.
- H+ + NADH + (2E)-Dodecenoyl-[acp] → NAD + Dodecanoyl-ACP in the cytosol. Dodecanoyl-[acyl-carrier protein]:malonyl-CoA C-acyltransferase(decarboxylating, oxoacyl- and enoyl-reducing) (EC 2.3.1.85, 2.3.1.86), encoded by FNNN01000009_1_146 or FNNN01000015_1_56 or FNNN01000023_1_63 or FNNN01000042_1_7.
- (R)-3-Hydroxybutanoyl-[acyl-carrier protein] → H2O + But-2-enoyl-[acyl-carrier protein] in the cytosol. (3R)-3-Hydroxybutanoyl-[acyl-carrier-protein] hydro-lyase (EC 4.2.1.59), encoded by FNNN01000028_1_4.
- H+ + NADH + But-2-enoyl-[acyl-carrier protein] → NAD + Butyryl-ACP in the cytosol. Butyryl-[acyl-carrier protein]:malonyl-CoA C-acyltransferase(decarboxylating, oxoacyl- and enoyl-reducing) (EC 2.3.1.85, 2.3.1.86), encoded by FNNN01000009_1_146 or FNNN01000015_1_56 or FNNN01000023_1_63 or FNNN01000042_1_7.
- (R)-3-Hydroxyacyl-[acyl-carrier protein] ⇌ H2O + But-2-enoyl-[acyl-carrier protein] in the cytosol. 3-hydroxyacyl-[acyl-carrier-protein] dehydratase (n-C4:0) (EC 4.2.1.59), encoded by FNNN01000028_1_4.
- D-3-Hydroxyhexanoyl-[acp] ⇌ H2O + (2E)-Hexenoyl-[acp] in the cytosol. (3R)-3-Hydroxybutanoyl-[acyl-carrier-protein] hydro-lyase (EC 2.3.1.85, 2.3.1.86), encoded by FNNN01000009_1_146 or FNNN01000023_1_63 or FNNN01000028_1_4 or FNNN01000042_1_7.
- H+ + NADH + (2E)-Hexenoyl-[acp] → NAD + Hexanoyl-ACP in the cytosol. Hexanoyl-[acyl-carrier protein]:malonyl-CoA C-acyltransferase(decarboxylating, oxoacyl- and enoyl-reducing) (EC 2.3.1.85, 2.3.1.86), encoded by FNNN01000009_1_146 or FNNN01000015_1_56 or FNNN01000023_1_63 or FNNN01000042_1_7.
- R-3-hydroxypalmitoyl-acyl-carrierprotein- ⇌ H2O + (2E)-Hexadecenoyl-[acp] in the cytosol. (3R)-3-Hydroxypalmitoyl-[acyl-carrier-protein] hydro-lyase (EC 2.3.1.85, 2.3.1.86), encoded by FNNN01000009_1_146 or FNNN01000023_1_63 or FNNN01000028_1_4 or FNNN01000042_1_7.
- H+ + NADH + (2E)-Hexadecenoyl-[acp] → NAD + hexadecanoyl-acp in the cytosol. Hexadecanoyl-[acyl-carrier protein]:malonyl-CoA C-acyltransferase(decarboxylating, oxoacyl- and enoyl-reducing) (EC 2.3.1.85, 2.3.1.86), encoded by FNNN01000009_1_146 or FNNN01000015_1_56 or FNNN01000023_1_63 or FNNN01000042_1_7.
- H+ + NADH + (2E)-Hexadecenoyl-[acp] → NAD + Palmitoyl-ACP in the cytosol. trans hexadecenoyl-[acp] reductase (EC 1.3.1.9), encoded by FNNN01000015_1_56.
- (R)-3-Hydroxyoctanoyl-[acyl-carrier protein] → H2O + (2E)-Octenoyl-[acp] in the cytosol. (3R)-3-Hydroxybutanoyl-[acyl-carrier-protein] hydro-lyase (EC 2.3.1.85, 2.3.1.86), encoded by FNNN01000009_1_146 or FNNN01000023_1_63 or FNNN01000028_1_4 or FNNN01000042_1_7.
- H+ + NADH + (2E)-Octenoyl-[acp] → NAD + Octanoyl-ACP in the cytosol. Octanoyl-[acyl-carrier protein]:malonyl-CoA C-acyltransferase(decarboxylating, oxoacyl- and enoyl-reducing) (EC 2.3.1.85, 2.3.1.86), encoded by FNNN01000009_1_146 or FNNN01000015_1_56 or FNNN01000023_1_63 or FNNN01000042_1_7.
- HMA ⇌ H2O + (2E)-Tetradecenoyl-[acp] in the cytosol. (3R)-3-Hydroxypalmitoyl-[acyl-carrier-protein] hydro-lyase (EC 2.3.1.85, 2.3.1.86), encoded by FNNN01000009_1_146 or FNNN01000023_1_63 or FNNN01000028_1_4 or FNNN01000042_1_7.
- H+ + NADH + (2E)-Tetradecenoyl-[acp] → NAD + Myristoyl-ACP in the cytosol. Tetradecanoyl-[acyl-carrier protein]:malonyl-CoA C-acyltransferase(decarboxylating, oxoacyl- and enoyl-reducing) (EC 2.3.1.85, 2.3.1.86), encoded by FNNN01000009_1_146 or FNNN01000015_1_56 or FNNN01000023_1_63 or FNNN01000042_1_7.
- NADP + R-3-hydroxypalmitoyl-acyl-carrierprotein- ⇌ H+ + NADPH + 3-oxohexadecanoyl-acp in the cytosol. (3R)-3-Hydroxypalmitoyl-[acyl-carrier-protein]:NADP+ oxidoreductase (EC 2.3.1.85, 2.3.1.86), encoded by FNNN01000009_1_146 or FNNN01000023_1_63 or FNNN01000042_1_7.
- NADP + D-3-Hydroxyhexanoyl-[acp] ⇌ H+ + NADPH + 3-Oxohexanoyl-[acp] in the cytosol. (3R)-3-Hydroxyhexanoyl-[acyl-carrier-protein]:NADP+ oxidoreductase (EC 2.3.1.85, 2.3.1.86), encoded by FNNN01000009_1_146 or FNNN01000023_1_63 or FNNN01000042_1_7.
- H+ + NADPH + 3-oxodecanoyl-acp → NADP + (R)-3-Hydroxydecanoyl-[acyl-carrier protein] in the cytosol. (3R)-3-Hydroxydecanoyl-[acyl-carrier-protein]:NADP+ oxidoreductase (EC 2.3.1.85, 2.3.1.86), encoded by FNNN01000009_1_146 or FNNN01000023_1_63 or FNNN01000042_1_7.
- (R)-3-Hydroxydecanoyl-[acyl-carrier protein] ⇌ H2O + (2E)-Decenoyl-[acp] in the cytosol. (3R)-3-Hydroxybutanoyl-[acyl-carrier-protein] hydro-lyase (EC 2.3.1.85, 2.3.1.86), encoded by FNNN01000009_1_146 or FNNN01000023_1_63 or FNNN01000028_1_4 or FNNN01000042_1_7.
- H+ + NADH + (2E)-Decenoyl-[acp] → NAD + Decanoyl-ACP in the cytosol. Decanoyl-[acyl-carrier protein]:malonyl-CoA C-acyltransferase(decarboxylating, oxoacyl- and enoyl-reducing) (EC 2.3.1.85, 2.3.1.86), encoded by FNNN01000009_1_146 or FNNN01000015_1_56 or FNNN01000023_1_63 or FNNN01000042_1_7.
- NADP + (R)-3-Hydroxybutanoyl-[acyl-carrier protein] ⇌ H+ + NADPH + Acetoacetyl-ACP in the cytosol. (3R)-3-Hydroxybutanoyl-[acyl-carrier protein]:NADP+ oxidoreductase (EC 2.3.1.85, 2.3.1.86), encoded by FNNN01000009_1_146 or FNNN01000023_1_63 or FNNN01000042_1_7.
- NADP + D-3-Hydroxydodecanoyl-[acp] ⇌ H+ + NADPH + 3-oxododecanoyl-acp in the cytosol. (3R)-3-Hydroxydodecanoyl-[acyl-carrier-protein]:NADP+ oxidoreductase (EC 2.3.1.85, 2.3.1.86), encoded by FNNN01000009_1_146 or FNNN01000023_1_63 or FNNN01000042_1_7.
- NADP + (R)-3-Hydroxyoctanoyl-[acyl-carrier protein] ⇌ H+ + NADPH + 3-oxooctanoyl-acp in the cytosol. (3R)-3-Hydroxyoctanoyl-[acyl-carrier-protein]:NADP+ oxidoreductase (EC 2.3.1.85, 2.3.1.86), encoded by FNNN01000009_1_146 or FNNN01000023_1_63 or FNNN01000042_1_7.
- NADP + HMA ⇌ H+ + NADPH + 3-oxotetradecanoyl-acp in the cytosol. (3R)-3-Hydroxytetradecanoyl-[acyl-carrier-protein]:NADP+ oxidoreductase (EC 2.3.1.85, 2.3.1.86), encoded by FNNN01000009_1_146 or FNNN01000023_1_63 or FNNN01000042_1_7.
- H+ + NADPH + 4-methyl-3-oxo-hexanoyl-ACP ⇌ NADP + 4-methyl-3-hydroxy-hexanoyl-ACP in the cytosol. 4-methyl-3-oxo-hexanoyl-ACP:NADP+ oxidoreductase (EC 1.1.1.100), no gene assigned.
- H+ + NADPH + 6-methyl-3-oxo-octanoyl-ACP ⇌ NADP + 6-methyl-3-hydroxy-octanoyl-ACP in the cytosol. 6-methyl-3-oxo-octanoyl-ACP:NADP+ oxidoreductase (EC 1.1.1.100), no gene assigned.
- H+ + NADPH + 8-methyl-3-oxo-decanoyl-ACP ⇌ NADP + 8-methyl-3-hydroxy-decanoyl-ACP in the cytosol. 8-methyl-3-oxo-decanoyl-ACP:NADP+ oxidoreductase (EC 1.1.1.100), no gene assigned.
- H+ + NADPH + 10-methyl-3-oxo-dodecanoyl-ACP ⇌ NADP + 10-methyl-3-hydroxy-dodecanoyl-ACP in the cytosol. 10-methyl-3-oxo-dodecanoyl-ACP:NADP+ oxidoreductase (EC 1.1.1.100), no gene assigned.
- H+ + NADPH + 12-methyl-3-oxo-tetra-decanoyl-ACP ⇌ NADP + 12-methyl-3-hydroxy-tetra-decanoyl-ACP in the cytosol. 12-methyl-3-oxo-tetra-decanoyl-ACP:NADP+ oxidoreductase (EC 1.1.1.100), no gene assigned.
- H+ + NADPH + 14-methyl-3-oxo-hexa-decanoyl-ACP ⇌ NADP + 14-methyl-3-hydroxy-hexa-decanoyl-ACP in the cytosol. 14-methyl-3-oxo-hexa-decanoyl-ACP:NADP+ oxidoreductase (EC 1.1.1.100), no gene assigned.
- H+ + NADPH + 5-methyl-3-oxo-hexanoyl-ACP ⇌ NADP + 5-methyl-3-hydroxy-hexanoyl-ACP in the cytosol. 5-methyl-3-oxo-hexanoyl-ACP:NADP+ oxidoreductase (EC 1.1.1.100), no gene assigned.
- H+ + NADPH + 7-methyl-3-oxo-octanoyl-ACP ⇌ NADP + 7-methyl-3-hydroxy-octanoyl-ACP in the cytosol. 7-methyl-3-oxo-octanoyl-ACP:NADP+ oxidoreductase (EC 1.1.1.100), no gene assigned.
- H+ + NADPH + 9-methyl-3-oxo-decanoyl-ACP ⇌ NADP + 9-methyl-3-hydroxy-decanoyl-ACP in the cytosol. 9-methyl-3-oxo-decanoyl-ACP:NADP+ oxidoreductase (EC 1.1.1.100), no gene assigned.
- H+ + NADPH + 11-methyl-3-oxo-dodecanoyl-ACP ⇌ NADP + 11-methyl-3-hydroxy-dodecanoyl-ACP in the cytosol. 11-methyl-3-oxo-dodecanoyl-ACP:NADP+ oxidoreductase (EC 1.1.1.100), no gene assigned.
- H+ + NADPH + 13-methyl-3-oxo-tetra-decanoyl-ACP ⇌ NADP + 13-methyl-3-hydroxy-tetra-decanoyl-ACP in the cytosol. 13-methyl-3-oxo-tetra-decanoyl-ACP:NADP+ oxidoreductase (EC 1.1.1.100), no gene assigned.
- H+ + NADPH + 15-methyl-3-oxo-hexa-decanoyl-ACP ⇌ NADP + 15-methyl-3-hydroxy-hexa-decanoyl-ACP in the cytosol. 15-methyl-3-oxo-hexa-decanoyl-ACP:NADP+ oxidoreductase (EC 1.1.1.100), no gene assigned.
- H+ + NADPH + 4-methyl-3-oxo-pentanoyl-ACP ⇌ NADP + 4-methyl-3-hydroxy-pentanoyl-ACP in the cytosol. 4-methyl-3-oxo-pentanoyl-ACP:NADP+ oxidoreductase (EC 1.1.1.100), no gene assigned.
- H+ + NADPH + 6-methyl-3-oxo-heptanoyl-ACP ⇌ NADP + 6-methyl-3-hydroxy-heptanoyl-ACP in the cytosol. 6-methyl-3-oxo-heptanoyl-ACP:NADP+ oxidoreductase (EC 1.1.1.100), no gene assigned.
- H+ + NADPH + 8-methyl-3-oxo-nonanoyl-ACP ⇌ NADP + 8-methyl-3-hydroxy-nonanoyl-ACP in the cytosol. 8-methyl-3-oxo-nonanoyl-ACP:NADP+ oxidoreductase (EC 1.1.1.100), no gene assigned.
- H+ + NADPH + 10-methyl-3-oxo-undecanoyl-ACP ⇌ NADP + 10-methyl-3-hydroxy-undecanoyl-ACP in the cytosol. 10-methyl-3-oxo-undecanoyl-ACP:NADP+ oxidoreductase (EC 1.1.1.100), no gene assigned.
- H+ + NADPH + 12-methyl-3-oxo-tridecanoyl-ACP ⇌ NADP + 12-methyl-3-hydroxy-tridecanoyl-ACP in the cytosol. 12-methyl-3-oxo-tridecanoyl-ACP:NADP+ oxidoreductase (EC 1.1.1.100), no gene assigned.
- H+ + NADPH + 14-methyl-3-oxo-pentadecanoyl-ACP ⇌ NADP + 14-methyl-3-hydroxy-pentadecanoyl-ACP in the cytosol. 14-methyl-3-oxo-pentadecanoyl-ACP:NADP+ oxidoreductase (EC 1.1.1.100), no gene assigned.
- H+ + NADPH + 3-Oxooctodecanoyl-ACP ⇌ NADP + 3-Hydroxyoctodecanoyl-ACP in the cytosol. 3-Hydroxyoctodecanoyl-ACP:NADP+ oxidoreductase (EC 1.1.1.100), no gene assigned.
- H+ + NADH + trans-2,3-Dehydroacyl-[acyl-carrier protein] → NAD + Acyl-[acyl-carrier protein] in the cytosol. acyl-[acyl-carrier-protein]:NAD+ oxidoreductase (EC 1.3.1.9), encoded by FNNN01000015_1_56.
- R-3-hydroxypalmitoyl-acyl-carrierprotein- ⇌ H2O + 2-Hexadecenoyl-[acyl-carrier protein] in the cytosol. (3R)-3-Hydroxypalmitoyl-[acyl-carrier protein] hydro-lyase (EC 4.2.1.59), encoded by FNNN01000028_1_4.
- H+ + NADH + (2E)-Octadecenoyl-[acp] → NAD + Stearoyl-[acyl-carrier protein] in the cytosol. rxn07579 (EC 1.3.1.9), encoded by FNNN01000015_1_56.
- H+ + NADPH + 3-oxo-cis-dodec-5-enoyl-[acyl-carrier protein] ⇌ NADP + (R)-3-hydroxy-cis-dodec-5-enoyl-[acyl-carrier protein] in the cytosol. 3-oxoacyl-[acyl-carrier-protein] reductase (n-C12:1) (EC 1.1.1.100), no gene assigned.
- (R)-3-hydroxy-cis-dodec-5-enoyl-[acyl-carrier protein] → H2O + trans-3-cis-5-dodecenoyl-[acyl-carrier protein] in the cytosol. 3-hydroxyacyl-[acyl-carrier-protein] dehydratase (n-C12:1) (EC 4.2.1.59), encoded by FNNN01000028_1_4.
- H+ + NADH + trans-3-cis-5-dodecenoyl-[acyl-carrier protein] ⇌ NAD + cis-dodec-5-enoyl-[acyl-carrier protein] in the cytosol. enoyl-[acyl-carrier-protein] reductase (NADH) (n-C12:1) (EC 1.3.1.9), encoded by FNNN01000015_1_56.
- H+ + NADPH + 3-oxo-cis-myristol-7-eoyl-[acyl-carrier protein] ⇌ NADP + (R)-3-hydroxy-cis-myristol-7-eoyl-[acyl-carrier protein] in the cytosol. 3-oxoacyl-[acyl-carrier-protein] reductase (n-C14:1) (EC 1.1.1.100), no gene assigned.
- (R)-3-hydroxy-cis-myristol-7-eoyl-[acyl-carrier protein] → H2O + trans-3-cis-7-myristoleoyl-[acyl-carrier protein] in the cytosol. 3-hydroxyacyl-[acyl-carrier-protein] dehydratase (n-C14:1) (EC 4.2.1.59), encoded by FNNN01000028_1_4.
- H+ + NADH + trans-3-cis-7-myristoleoyl-[acyl-carrier protein] ⇌ NAD + Tetradecenoyl-ACP in the cytosol. enoyl-[acyl-carrier-protein] reductase (NADH) (n-C14:1) (EC 1.3.1.9), encoded by FNNN01000015_1_56.
- H+ + NADPH + 3-oxo-cis-palm-9-eoyl-[acyl-carrier protein] ⇌ NADP + (R)-3-hydroxy-cis-palm-9-eoyl-[acyl-carrier protein] in the cytosol. 3-oxoacyl-[acyl-carrier-protein] reductase (n-C16:1) (EC 1.1.1.100), no gene assigned.
- (R)-3-hydroxy-cis-palm-9-eoyl-[acyl-carrier protein] → H2O + trans-3-cis-9-palmitoleoyl-[acyl-carrier protein] in the cytosol. 3-hydroxyacyl-[acyl-carrier-protein] dehydratase (n-C16:1) (EC 4.2.1.59), encoded by FNNN01000028_1_4.
- H+ + NADH + trans-3-cis-9-palmitoleoyl-[acyl-carrier protein] ⇌ NAD + Hexadecenoyl-ACP in the cytosol. enoyl-[acyl-carrier-protein] reductase (NADH) (n-C16:1) (EC 1.3.1.9), encoded by FNNN01000015_1_56.
- H+ + NADPH + 3-Oxooctadecanoyl-[acyl-carrier protein] ⇌ NADP + R-3-Hydroxyoctadecanoyl-acyl-carrierprotein- in the cytosol. 3-oxoacyl-[acyl-carrier-protein] reductase (n-C18:0) (EC 1.1.1.100), no gene assigned.
- R-3-Hydroxyoctadecanoyl-acyl-carrierprotein- → H2O + trans-octadec-2-enoyl-[acyl-carrier protein] in the cytosol. 3-hydroxyacyl-[acyl-carrier-protein] dehydratase (n-C18:0) (EC 4.2.1.59), encoded by FNNN01000028_1_4.
- H+ + NADPH + 3-oxo-cis-vacc-11-enoyl-[acyl-carrier protein] ⇌ NADP + (R)-3-hydroxy-cis-vacc-11-enoyl-[acyl-carrier protein] in the cytosol. 3-oxoacyl-[acyl-carrier-protein] reductase (n-C18:1) (EC 1.1.1.100), no gene assigned.
- (R)-3-hydroxy-cis-vacc-11-enoyl-[acyl-carrier protein] → H2O + trans-3-cis-11-vacceoyl-[acyl-carrier protein] in the cytosol. 3-hydroxyacyl-[acyl-carrier-protein] dehydratase (n-C18:1) (EC 4.2.1.59), encoded by FNNN01000028_1_4.
- H+ + NADH + trans-3-cis-11-vacceoyl-[acyl-carrier protein] ⇌ NAD + Octadecenoyl-ACP in the cytosol. enoyl-[acyl-carrier-protein] reductase (NADH) (n-C18:1) (EC 1.3.1.9), encoded by FNNN01000015_1_56.

Subsystem: 8-amino-7-oxononanoate biosynthesis IV